Valine, leucine and isoleucine biosynthesis in an organism or community that the file does not name
Subsystem of Salmonella_4 (cgj-tang/MAMBO_MCMC_run), a genome-scale metabolic model of an organism or community that the file does not name. It holds 10 reactions and 10 genes.
The model file names no subsystems; reactions are grouped by the subsystem or pathway that their identifiers have in BiGG, VMH, KEGG or MetaCyc, so a group may be only a fragment of its pathway.

- 2,3-Dihydroxy-3-methylvalerate → H2O + 3MOP in the cytosol_0. 2 3 Dihydroxy 3 methylpentanoate hydro lyase (EC 4.2.1.9), encoded by (kb|g.1630.peg.343) or (kb|g.1630.peg.2159).
- NAD + 3-Isopropylmalate ⇌ NADH + H+ + 2-isopropyl-3-oxosuccinate in the cytosol_0. 3-Isopropylmalate:NAD+ oxidoreductase (EC 1.1.1.85), encoded by kb|g.1630.peg.1756.
- H+ + 2-isopropyl-3-oxosuccinate → CO2 + 4MOP in the cytosol_0. 2-Oxo-4-methyl-3-carboxypentanoate decarboxylation, encoded by unknown gene.
- NADP + 2,3-Dihydroxy-3-methylvalerate ⇌ NADPH + H+ + (R)-3-Hydroxy-3-methyl-2-oxopentanoate in the cytosol_0. 2 3 Dihydroxy 3 methylpentanoate NADP oxidoreductase (EC 1.1.1.86), encoded by kb|g.1630.peg.2087.
- 2-Aceto-2-hydroxybutanoate ⇌ (R)-3-Hydroxy-3-methyl-2-oxopentanoate in the cytosol_0. (S)-2-Aceto-2-hydroxybutanoate:NADP+ oxidoreductase (isomerizing) (EC 1.1.1.86, 5.4.99.3), encoded by kb|g.1630.peg.2087.
- Pyruvate + L-Valine ⇌ L-Alanine + 3-Methyl-2-oxobutanoate in the cytosol_0. L-Valine:pyruvate aminotransferase (EC 2.6.1.66), encoded by kb|g.1630.peg.4332.
- H2O + Acetyl-CoA + 3-Methyl-2-oxobutanoate → CoA + H+ + 2-Isopropylmalate in the cytosol_0. 3-Carboxy-3-hydroxy-4-methylpentanoate 3-methyl-2-oxobutanoate-lyase (EC 2.3.3.13, 4.1.3.12), encoded by kb|g.1630.peg.1767.
- 2-Isopropylmalate ⇌ H2O + 2-Isopropylmaleate in the cytosol_0. 2-Isopropylmalate hydro-lyase (EC 4.2.1.33), encoded by ((kb|g.1630.peg.5) or (kb|g.1630.peg.1655)) or ((kb|g.1630.peg.1104) or (kb|g.1630.peg.898)).
- 3-Isopropylmalate ⇌ H2O + 2-Isopropylmaleate in the cytosol_0. 3-Isopropylmalate hydro-lyase (EC 4.2.1.33), encoded by ((kb|g.1630.peg.1104) or (kb|g.1630.peg.898)) and ((kb|g.1630.peg.5) or (kb|g.1630.peg.1655)).
- NADP + 2,3-Dihydroxy-isovalerate ⇌ NADPH + H+ + 2-Oxo-3-hydroxyisovalerate in the cytosol_0. 2 3 Dihydroxy 3 methylbutanoate NADP oxidoreductase (EC 1.1.1.86), encoded by kb|g.1630.peg.2087.

Genes: kb|g.1630.peg.1767, kb|g.1630.peg.343, kb|g.1630.peg.2159, kb|g.1630.peg.1756, kb|g.1630.peg.2087, kb|g.1630.peg.5, kb|g.1630.peg.1655, kb|g.1630.peg.1104, kb|g.1630.peg.898, kb|g.1630.peg.4332